AGORA2 Dialister microaerophilus UPII 345 E: Thiamine metabolism
Organism: Dialister microaerophilus UPII 345 E
6 reactions and 4 genes.

- 4-Methyl-5-(2-hydroxyethyl)-thiazole + ATP -> 4-Methyl-5-(2-phosphoethyl)-thiazole + ADP + H+ in the cytosol. hydroxyethylthiazole kinase (EC 2.7.1.50), encoded by HMPREF9220_RS00895.
- 2-Methyl-4-amino-5-hydroxymethylpyrimidine diphosphate + 4-Methyl-5-(2-phosphoethyl)-thiazole + H+ -> Diphosphate + Thiamin monophosphate in the cytosol. thiamine-phosphate diphosphorylase (EC 2.5.1.3), encoded by HMPREF9220_RS00900.
- ATP + Thiamin monophosphate -> ADP + Thiamine diphosphate in the cytosol. thiamine-phosphate kinase (EC 2.7.4.16), encoded by HMPREF9220_RS06175.
- 4-Amino-5-hydroxymethyl-2-methylpyrimidine + ATP -> 4-Amino-2-methyl-5-phosphomethylpyrimidine + ADP + H+ in the cytosol. hydroxymethylpyrimidine kinase (ATP) (EC 2.7.1.49), encoded by HMPREF9220_RS04285.
- 4-Amino-2-methyl-5-phosphomethylpyrimidine + ATP -> 2-Methyl-4-amino-5-hydroxymethylpyrimidine diphosphate + ADP in the cytosol. phosphomethylpyrimidine kinase (EC 2.7.4.7), encoded by HMPREF9220_RS04285.
- ATP + Thiamin -> ADP + H+ + Thiamin monophosphate in the cytosol. thiamine kinase (EC 2.7.1.89), no gene assigned.

Genes: HMPREF9220_RS00895, HMPREF9220_RS04285, HMPREF9220_RS06175, HMPREF9220_RS00900